Pathway: SNARE interactions in vesicular transport - Canis lupus dingo (dingo)
KEGG pathway clud04130
Organism: Canis lupus dingo (dingo) (Eukaryotes > Animals > Mammals > Carnivora)
Projected from a reference pathway through KEGG orthologs, so not all of it need apply to this organism.
Class: Genetic Information Processing > Folding, sorting and degradation

## Interactions and regulation (reference wiring, genes placed by orthology)
VAMP1/VAMP2/VAMP3 activates the complex of SNAP23/112646273 [SNAP23] + STX1A group (STX1A, STX1B, STX3, STX2, STX4).
VAMP4 activates the complex of SNAP23/112646273 [SNAP23] + STX1A group.
VAMP4 activates the complex of STX16 + STX6 + VTI1B/VTI1A/118352743 [VTI1].
YKT6 activates the complex of VTI1B/VTI1A/118352743 [VTI1] + STX8/112656943 [STX8] + STX7.
BET1L/BET1 activates the complex of SEC22B + GOSR2 + STX5.
SEC22B activates the complex of BNIP1 + USE1 + STX18.

## Genes
STX1A (112646152): syntaxin-1A [K04560]
STX1B (112640125): syntaxin 1B/2/3 [K08486]
STX3 (112667798): syntaxin 1B/2/3 [K08486]
STX2 (112676409): syntaxin 1B/2/3 [K08486]
STX19 (112640908): syntaxin 11 [K08487]
STX11 (112644245): syntaxin 11 [K08487]
STX7 (112644131): syntaxin-7 isoform X2 [K08488]
STX16 (112674182): syntaxin 16 [K08489]
STX5 (112659467): syntaxin 5 [K08490]
STX17 (112650293): syntaxin-17 isoform X1 [K08491]
STX18 (112653483): syntaxin 18 [K08492]
VTI1B (112657382): vesicle transport through interaction with t-SNAREs 1 [K08493]
VTI1A (112672344): vesicle transport through interaction with t-SNAREs 1 [K08493]
118352743: vesicle transport through interaction with t-SNAREs 1 [K08493]
GOSR1 (112677608): Golgi SNAP receptor complex member 1 [K08495]
GOSR2 (112652938): Golgi SNAP receptor complex member 2 [K08496]
BNIP1 (112651168): protein transport protein SEC20 [K08497]
STX6 (112648446): syntaxin 6 [K08498]
STX8 (112647581): syntaxin 8 [K08501]
112656943: syntaxin 8 [K08501]
BET1L (112663557): blocked early in transport 1 [K08504]
BET1 (112674911): blocked early in transport 1 [K08504]
USE1 (112666701): unconventional SNARE in the endoplasmic reticulum protein 1 [K08507]
112646273: synaptosomal-associated protein 23 [K08508]
SNAP23 (112676064): synaptosomal-associated protein 23 [K08508]
SNAP29 (112677014): synaptosomal-associated protein 29 isoform X1 [K08509]
VAMP1 (112675326): vesicle-associated membrane protein 1 [K08510]
VAMP8 (112664318): vesicle-associated membrane protein 8 isoform X1 [K08512]
125754196: synaptobrevin-like [K08512]
VAMP4 (112648616): vesicle-associated membrane protein 4 [K08513]
VAMP5 (112664317): vesicle-associated membrane protein 5 [K08514]
112646486: vesicle-associated membrane protein 7 [K08515]
VAMP7 (112668326): vesicle-associated membrane protein 7 [K08515]
YKT6 (112650728): synaptobrevin homolog YKT6 isoform X1 [K08516]
SEC22B (112664094): vesicle transport protein SEC22 [K08517]
STX4 (112640127): syntaxin 4 [K13502]
VAMP2 (112647407): vesicle-associated membrane protein 2 [K13504]
VAMP3 (112646904): vesicle-associated membrane protein 3 [K13505]
